One subsystem of KBase model GCF_000026325.1, a genome-scale metabolic model of Escherichia coli UMN026: 7 reactions and 6 genes.
The model file names no subsystems; reactions are grouped by the subsystem or pathway that their identifiers have in BiGG, VMH, KEGG or MetaCyc, so a group may be only a fragment of its pathway.

reaction | equation | compartment | EC | gene rule | PMID
ATP:4-amino-5-hydroxymethyl-2-methylpyrimidine 5-phosphotransferase | ATP + Toxopyrimidine <-> ADP + H+ + 4-Amino-5-phosphomethyl-2-methylpyrimidine | cytosol | 2.7.1.49 | ECUMN_2435 | -
ATP:4-amino-2-methyl-5-phosphomethylpyrimidine phosphotransferase | ATP + H+ + 4-Amino-5-phosphomethyl-2-methylpyrimidine <-> ADP + 4-Amino-2-methyl-5-diphosphomethylpyrimidine | cytosol | 2.7.4.7 | ECUMN_2435 | -
2-methyl-4-amino-5-hydroxymethylpyrimidine-diphosphate:4-methyl-5-(2-phosphoethyl)-thiazole 2-methyl-4-aminopyridine-5-methenyltransferase | 4-Methyl-5--2-phosphoethyl-thiazole + 4-Amino-2-methyl-5-diphosphomethylpyrimidine <-> PPi + Thiamine phosphate | cytosol | 2.5.1.3 | ECUMN_4517 | -
ATP:thiamin-phosphate phosphotransferase | ATP + H+ + Thiamine phosphate <-> ADP + TPP | cytosol | 2.7.4.16 | ECUMN_0455 | -
ATP:thiamine phosphotransferase | ATP + Thiamin <-> ADP + H+ + Thiamine phosphate | cytosol | 2.7.1.89 | ECUMN_1284 | -
1-Deoxy-D-xylulose-5-phosphate pyruvate-lyase (carboxylating) | Pyruvate + H+ + Glyceraldehyde3-phosphate -> CO2 + 1-deoxy-D-xylulose5-phosphate | cytosol | 2.2.1.7 | ECUMN_0459 | -
ATP:4-methyl-5-(2-hydroxyethyl)-thiazole 2-phosphotransferase | ATP + 4-Methyl-5--2-hydroxyethyl-thiazole <-> ADP + H+ + 4-Methyl-5--2-phosphoethyl-thiazole | cytosol | 2.7.1.50 | ECUMN_2436 | -

Genes: ECUMN_4517, ECUMN_2435, ECUMN_0459, ECUMN_2436, ECUMN_0455, ECUMN_1284

Subsystem: Thiamine metabolism